Exchange and demand reactions in an organism or community that the file does not name
Subsystem of NT5074 (franciscozorrilla/melanie_screen_GEMs), a genome-scale metabolic model of an organism or community that the file does not name. It holds 239 reactions.

Boundary reactions, extracellular space, both ways: D-Glucose; H2O; 1,4-alpha-D-glucan; 2',3'-Cyclic AMP; 2',3'-Cyclic CMP; 2',3'-Cyclic GMP; 2',3'-Cyclic UMP; H+; 2-Oxobutanoate; 2-Phosphoglycolate; L-Leucine; 3'-AMP; 3'-cmp; 3'-GMP; 3 Hydroxyphenylacetic acid; 3-Methylbutanoic acid; L-alanine-D-glutamate-meso-2,6-diaminoheptanedioate; 3'-UMP; 4-Hydroxy-benzyl alcohol; 4-Hydroxybenzoate; L-Alanine; 4-Hydroxy-L-threonine; Chloride; L-alanine-D-glutamate-meso-2,6-diaminoheptanedioate-D-alanine; 5-Dehydro-D-gluconate; 5-Methylthio-D-ribose; Dextrin; L-Arabinose; Alpha-L-Arabinan (3 subunits); L Arabinitol; 4-Aminobutanoate; Acetaldehyde; N-Acetyl-D-glucosamine; Choline; N-Acetyl-D-mannosamine; Phosphate; O-Acetyl-L-serine; R Acetoin; Adenosine; Ammonium; Adenine; Agmatine; L-Malate; D-Alanyl-D-alanine; L-Asparagine; L-Cysteine; D-Alanine; L-Glutamine; Glycine; L-Serine; L-Threonine; L-Arginine; Cys-Gly; Maltose; Maltotriose; Starch n=1200 repeat units (300 repeat units amylose, 900 repeat units amylopectin, corresponds to potatoe starch); Amylose (n=300 repeat units, alpha-1,4-glc); N-Acetyl-D-glucosamine(anhydrous)N-Acetylmuramic acid; D Arabinose; Fe3+; L-Lysine; Ornithine; L-Aspartate; Arsenite; Arsenate; Potassium; L-Proline; Cellobiose; Methanol; Butanol; Butanesulfonate; Butanesulfonate; Butyrate (n-C4:0); Benzoate; Calcium; Cellulose (n=6 repeating units); Choline sulfate; Citrate; Magnesium; Mn2+; Co2+; Zinc; Succinate; Formate; Cold adapted KDO(2)-lipid (A); Oxalate; CO2; Core oligosaccharide lipid A; Core oligosaccharide lipid A diphosphate; P-Cresol; Cytosine; Cu2+; Cu+; O2; L-Cystathionine; L-Glutamate; Cytidine; Deoxyadenosine; Decanoate (n-C10:0); Deoxycytidine; 2-Dehydro-3-deoxy-D-gluconate; Deoxyribose; D-Serine; Deoxyuridine; Outer Membrane Cytochrome c type oxidized (low potential); Outer Membrane Cytochrome c type reduced 1(low potential); Phosphoethanolamine KDO(2)-lipid (A); Ethanolamine; Ethanesulfonate; Ethanol; H2; Fe2+; Fe(III)dicitrate; Enterochelin; Fe-enterobactin; D-Fructose; Fumarate; Sn-Glycero-3-phosphocholine; Sn-Glycero-3-phosphoethanolamine; Glycerophosphoglycerol; D-Galactose; Galactitol; D-Glucosamine; Reduced glutathione; D-Gluconate; Glucomannan (n=6 repeat units, glc beta-1,4 man); D Gluconate; D-Glucuronate; Beta-1,3/1,4-glucan (Barley, n=6, Glc beta1->3,4 Glc); Beta-1,3/1,4-glucan (Barley, n=4, Glc beta1->3,4 Glc); Glycerol 3-phosphate; D-Glyceraldehyde; Glycine betaine; Glycerol 2-phosphate; Glycogen (n=1500 repeat units) (glc alpha 1,4/6 glc); Glycogen; Glycerol; 4-Amino-4-deoxy-L-arabinose modified core oligosaccharide lipid A (G. metallireducens, variant 1); 4-Amino-4-deoxy-L-arabinose modified core oligosaccharide lipid A (G. metallireducens, variant 2); Guanosine; Guanine; Hydrogen sulfide; Protoheme; L-Histidine; 4-Hydroxyphenylacetate; Hexanoate (n-C6:0); Taurine; Isobutyrate; Isocitrate; Indole 3 acetaldehyde.
Boundary reactions, extracellular space, both ways: L-Isoleucine; Indole; Myo-Inositol; Isethionic acid; KDO(2)-lipid IV(A); Alpha L Arabinan; Lactose; L-alanine-D-glutamate; L-alanine-L-glutamate; L-Cysteate; KDO(2)-lipid (A); Lipoate; L-Lactate; Laminaribiose; Laminarin (n=30 repeat units, beta -1,3 glc); L-Lyxose; Maltopentaose; Maltotetraose; Mannotriose (beta-1,4); Mannotetraose; Melibiose; L-Methionine; L Methionine S oxide; L methionine R oxide; Molybdate; Undecaprenyl diphosphate; Methanesulfonate; Nitrous oxide; Nitrogen; Nicotinate; NMN; Nitrite; N Ribosylnicotinamide C11H15N2O5; Nitrate; Nitric oxide; Uridine; (O16 antigen)x4 core oligosaccharide lipid A; Undecaprenyl diphosphate galactose-rhamnose-mannose-abequose-acetyl; Octanoate (n-C8:0); Phenylacetic acid; Phthiocerol dimycocerosate A (Mtb); (R)-Pantothenate; Propionate (n-C3:0); 1-Propanol; L-Prolinylglycine; Putrescine; Pullulan (n=1200 repeat units, alpha-1,4 and alph-1,6 bounds); Pyridoxamine; Pyridoxine; Sulfate; L-Valine; Alpha-D-Ribose 5-phosphate; Raffinose; Ribitol; Spermidine; Urea; D-Ribose; L-Rhamnose; Salmochelin-S2-Fe-III; Salmochelin-S2; Salmochelin-S4-Fe-III; Salmochelin-S4; Salmochelin-SX; D-Sorbitol; Sulfite; Sulfur; Sulfoacetate; Sulfoacetate; D-tartrate; Thiamin; Thymidine; Thymine; Trimethylamine; Trimethylamine N-oxide; Trehalose; Thiosulfate; Undecaprenyl phosphate; Xanthine; Xanthosine; Xylan (4 backbone units, 1 glcur side chain); Xylotriose; D-Xylose; Xylobiose; L-Xylulose.
Boundary reactions, cytosol, leaves the system: 4-Hydroxy-benzyl alcohol; 5'-deoxyribose; Aminoacetaldehyde; Lipoate (protein bound); Molybdate.